Pyruvate metabolism in Providencia stuartii
Subsystem of 588.252 (emmamglass/ProbioticsAndWomensHealth), a genome-scale metabolic model of Providencia stuartii. It holds 17 reactions and 25 genes.
The model file names no subsystems; reactions are grouped by the subsystem or pathway that their identifiers have in BiGG, VMH, KEGG or MetaCyc, so a group may be only a fragment of its pathway.
Gene identifiers with a prefix, such as spae:E2C16_10890, appear to be sequence matches in KEGG and can belong to other species.

1. (S)-Lactate:oxygen 2-oxidoreductase(decarboxylating) (rxn00229_c), EC 1.13.12.4
   L-Lactate + O2 -> H2O + CO2 + Acetate  (cytosol)
   Genes: spae:E2C16_10890

2. Pyruvate:Ubiquinone Oxidoreductase (rxn02253_c), EC 1.2.5.1
   Ferricytochrome b1 + Pyruvate + H2O <-> Ferrocytochrome b1 + CO2 + Acetate + 2 H+  (cytosol)
   Genes: pvc:G3341_01035

3. ATP:acetate adenylyltransferase (rxn32413_c), EC 6.2.1.1
   ATP + Acetate -> Acetyl adenylate + PPi  (cytosol)
   Genes: pvc:G3341_00295

4. Acetyl Adenylate:Coa Acetyltransferase (rxn33484_c), EC 6.2.1.1
   CoA + Acetyl adenylate <-> AMP + Acetyl-CoA + H+  (cytosol)
   Genes: pvc:G3341_00295

5. Pyruvate Formate Lyase (rxn34258_c), EC 2.3.1.54
   CoA + Pyruvate <-> Acetyl-CoA + Formate  (cytosol)
   Genes: bhud:A6A11_07110 or pvc:G3341_14255

6. Malate Synthase (rxn34244_c), EC 2.3.3.9, 4.1.3.2
   H2O + Acetyl-CoA + Glyoxalate -> CoA + H+ + L-Malate  (cytosol)
   Genes: pvc:G3341_01870

7. (S)-Malate:(acceptor) oxidoreductase (rxn00935_c), EC 1.1.5.4
   FAD + L-Malate <-> FADH2 + Oxaloacetate  (cytosol)
   Genes: pvc:G3341_17910

8. Phosphoenolpyruvate Carboxylase (rxn32421_c), EC 4.1.1.31
   H2O + CO2 + Phosphoenolpyruvate <-> Phosphate + Oxaloacetate + H+  (cytosol)
   Genes: pvc:G3341_18860

9. 'malic' enzyme (rxn37872_c), EC 1.1.1.38, 1.1.1.39
   NAD + L-Malate <-> NADH + CO2 + Pyruvate  (cytosol)
   Genes: pvc:G3341_14600

10. D-Lactate Dehydrogenase (rxn34235_c), EC 1.1.1.28
   D-Lactate + NAD <-> NADH + Pyruvate + H+  (cytosol)
   Genes: pvc:G3341_08855 or pvc:G3341_10850

11. ATP:pyruvate, water phosphotransferase (rxn33266_c), EC 2.7.9.2
   H2O + ATP + Pyruvate -> Phosphate + AMP + Phosphoenolpyruvate + 3 H+  (cytosol)
   Genes: pvc:G3341_11845

12. NTP:pyruvate O2-phosphotransferase (rxn01667_c), EC 2.7.1.40
   NTP + Pyruvate <-> NDP + Phosphoenolpyruvate + H+  (cytosol)
   Genes: pvc:G3341_11780 or pvc:G3341_11000

13. Malate Dehydrogenase (Oxaloacetate Decarboxylating) (Nadp+) (rxn27983_c), EC 1.1.1.40
   NADP + L-Malate <-> NADPH + CO2 + Pyruvate  (cytosol)
   Genes: pvc:G3341_09475

14. (R)-S-Lactoylglutathione methylglyoxal-lyase (isomerizing) (rxn38132_c), EC 4.4.1.5
   (R)-S-Lactoylglutathione <-> 2-Oxopropanal + GSH  (cytosol)
   Genes: play:DNR44_016395 or bme:BMEI0164 or pvc:G3341_11700

15. Glyoxalase Ii (rxn33079_c), EC 3.1.2.6
   H2O + (R)-S-Lactoylglutathione <-> GSH + H+ + D-Lactate  (cytosol)
   Genes: seri:SERIO_v1c11940 or pvc:G3341_03645 or pvc:G3341_14075 or phx:KGNDJEFE_00345 or vhl:BME96_08790

16. D-Lactaldehyde Dehydrogenase (rxn33207_c), EC 1.1.1.21, 1.1.1.78, 1.1.1.79
   D-Lactaldehyde + NAD <-> NADH + H+ + 2-Oxopropanal  (cytosol)
   Genes: pvc:G3341_11160

17. Acylphosphatase (rxn34196_c), EC 3.6.1.7
   H2O + Acetylphosphate -> Phosphate + Acetate + H+  (cytosol)
   Genes: pvc:G3341_13940